Pathway: Metabolic pathways - Erythrobacter sp. 3-20A1M (part 2 of 6)
KEGG pathway eryz01100
Organism: Erythrobacter sp. 3-20A1M (Prokaryotes > Bacteria > Alphaproteobacteria > Erythrobacter)
Projected from a reference pathway through KEGG orthologs, so not all of it need apply to this organism.
Only part of this genome's gene assignments is listed here.

## UDP-MurNAc biosynthesis, Fru-6P => UDP-MurNAc (module M00995, complete in this genome)
Step 5: UDP-N-acetyl-alpha-D-glucosamine <=> UDP-N-acetyl-3-(1-carboxyvinyl)-D-glucosamine. Phosphoenolpyruvate + UDP-N-acetyl-alpha-D-glucosamine <=> UDP-N-acetyl-3-(1-carboxyvinyl)-D-glucosamine + Orthophosphate (R00660, EC 2.5.1.7). Catalysed by UDP-N-acetylglucosamine 1-carboxyvinyltransferase: murA (F7D01_05920).
Step 6: UDP-N-acetyl-3-(1-carboxyvinyl)-D-glucosamine <=> UDP-N-acetylmuramate. UDP-N-acetylmuramate + NAD+ <=> UDP-N-acetyl-3-(1-carboxyvinyl)-D-glucosamine + NADH + H+ (R03191, EC 1.3.1.98). Catalysed by UDP-N-acetylmuramate dehydrogenase: murB (F7D01_02945). Alternatively: UDP-N-acetylmuramate + NADP+ <=> UDP-N-acetyl-3-(1-carboxyvinyl)-D-glucosamine + NADPH + H+ (R03192, EC 1.3.1.98). Catalysed by UDP-N-acetylmuramate dehydrogenase: murB.

## Tryptophan biosynthesis, chorismate => tryptophan (module M00023, complete in this genome)
Step 1: Chorismate <=> Anthranilate. Chorismate + Ammonia <=> Anthranilate + Pyruvate + H2O (R00985, EC 4.1.3.27). Catalysed by anthranilate synthase component I: trpE (F7D01_14390); anthranilate synthase component II: F7D01_14375. Alternatively: Chorismate + L-Glutamine <=> Anthranilate + Pyruvate + L-Glutamate (R00986, EC 4.1.3.27). Catalysed by anthranilate synthase component I: trpE; anthranilate synthase component II: F7D01_14375.
Step 2: Anthranilate <=> N-(5-Phospho-D-ribosyl)anthranilate. N-(5-Phospho-D-ribosyl)anthranilate + Diphosphate <=> Anthranilate + 5-Phospho-alpha-D-ribose 1-diphosphate (R01073, EC 2.4.2.18). Catalysed by anthranilate phosphoribosyltransferase: trpD (F7D01_14370).
Step 3: N-(5-Phospho-D-ribosyl)anthranilate <=> 1-(2-Carboxyphenylamino)-1-deoxy-D-ribulose 5-phosphate (R03509, EC 5.3.1.24). Catalysed by phosphoribosylanthranilate isomerase: F7D01_00985.
Step 4: 1-(2-Carboxyphenylamino)-1-deoxy-D-ribulose 5-phosphate <=> Indoleglycerol phosphate. 1-(2-Carboxyphenylamino)-1-deoxy-D-ribulose 5-phosphate <=> Indoleglycerol phosphate + CO2 + H2O (R03508, EC 4.1.1.48). Catalysed by indole-3-glycerol phosphate synthase: trpC (F7D01_14365).
Step 5: Indoleglycerol phosphate <=> L-Tryptophan. L-Serine + Indoleglycerol phosphate <=> L-Tryptophan + D-Glyceraldehyde 3-phosphate + H2O (R02722, EC 4.2.1.20). Catalysed by tryptophan synthase alpha chain: F7D01_00995; tryptophan synthase beta chain: trpB (F7D01_00990).

## Threonine biosynthesis, aspartate => homoserine => threonine (module M00018, complete in this genome)
Step 1: L-Aspartate <=> 4-Phospho-L-aspartate. Reaction R00480 (F7D01_09175), as in step 1 of module M00016.
Step 2: 4-Phospho-L-aspartate <=> L-Aspartate 4-semialdehyde. Reaction R02291 (F7D01_00835), as in step 2 of module M00016.
Step 3: L-Aspartate 4-semialdehyde <=> L-Homoserine. L-Homoserine + NAD+ <=> L-Aspartate 4-semialdehyde + NADH + H+ (R01773, EC 1.1.1.3). Catalysed by homoserine dehydrogenase: F7D01_07105. Alternatively: L-Homoserine + NADP+ <=> L-Aspartate 4-semialdehyde + NADPH + H+ (R01775, EC 1.1.1.3). Catalysed by homoserine dehydrogenase: F7D01_07105.
Step 4: L-Homoserine <=> O-Phospho-L-homoserine. ATP + L-Homoserine <=> ADP + O-Phospho-L-homoserine (R01771, EC 2.7.1.39). Catalysed by homoserine kinase type II: thrB (F7D01_03195).
Step 5: O-Phospho-L-homoserine <=> L-Threonine. O-Phospho-L-homoserine + H2O <=> L-Threonine + Orthophosphate (R01466, EC 4.2.3.1). Catalysed by threonine synthase: F7D01_11225.

## Lycopene biosynthesis, geranylgeranyl-PP => lycopene (module M00097, complete in this genome)
Step 1: Geranylgeranyl diphosphate <=> Prephytoene diphosphate. 2 Geranylgeranyl diphosphate <=> Diphosphate + Prephytoene diphosphate (R02065, EC 2.5.1.32). Catalysed by 15-cis-phytoene synthase: F7D01_09715.
Step 2: Prephytoene diphosphate <=> 15-cis-Phytoene. Prephytoene diphosphate <=> Diphosphate + 15-cis-Phytoene (R04218, EC 2.5.1.32). Catalysed by 15-cis-phytoene synthase: F7D01_09715.
Step 3: 15-cis-Phytoene <=> 15,9'-dicis-Phytofluene. Reaction R09653.
Step 4: 15,9'-dicis-Phytofluene <=> 9,15,9'-tricis-zeta-Carotene. Reaction R09654.
Step 5: 9,15,9'-tricis-zeta-Carotene <=> 9,9'-dicis-zeta-Carotene. Reaction R09655.
Step 6: 9,9'-dicis-zeta-Carotene <=> 7,9,9'-tricis-Neurosporene. Reaction R09656.
Step 7: 7,9,9'-tricis-Neurosporene <=> 7,9,7',9'-tetracis-Lycopene. Reaction R09658.
Step 8: 7,9,7',9'-tetracis-Lycopene <=> Lycopene. Reaction R07512.
Step 9: From the product of step 2: 15-cis-Phytoene <=> all-trans-Phytofluene. 15-cis-Phytoene + Acceptor <=> all-trans-Phytofluene + Reduced acceptor (R09692, EC 1.3.99.28, 1.3.99.29, 1.3.99.31). Catalysed by phytoene desaturase: crtI (F7D01_09725).
Step 10: all-trans-Phytofluene <=> all-trans-zeta-Carotene. all-trans-Phytofluene + Acceptor <=> all-trans-zeta-Carotene + Reduced acceptor (R04787, EC 1.3.99.28, 1.3.99.29, 1.3.99.31). Catalysed by phytoene desaturase: crtI.
Step 11: all-trans-zeta-Carotene <=> all-trans-Neurosporene. all-trans-zeta-Carotene + Reduced acceptor + Oxygen <=> all-trans-Neurosporene + 2 H2O + Acceptor (R04798, EC 1.3.99.26, 1.3.99.28, 1.3.99.31). Catalysed by phytoene desaturase: crtI.
Step 12: all-trans-Neurosporene <=> Lycopene. all-trans-Neurosporene + Reduced acceptor + Oxygen <=> Lycopene + Acceptor + 2 H2O (R04800, EC 1.3.99.26, 1.3.99.31). Catalysed by phytoene desaturase: crtI.

## Galactonate degradation, De Ley-Doudoroff pathway, galactonate => glycerate-3P (module M00552, complete in this genome)
Step 1: D-Galactonate <=> 2-Dehydro-3-deoxy-D-galactonate. D-Galactonate <=> 2-Dehydro-3-deoxy-D-galactonate + H2O (R03033, EC 4.2.1.6). Catalysed by galactonate dehydratase: dgoD (F7D01_11865).
Step 2: 2-Dehydro-3-deoxy-D-galactonate <=> 2-Dehydro-3-deoxy-6-phospho-D-galactonate. ATP + 2-Dehydro-3-deoxy-D-galactonate <=> ADP + 2-Dehydro-3-deoxy-6-phospho-D-galactonate (R03387, EC 2.7.1.58). Catalysed by 2-dehydro-3-deoxygalactonokinase: F7D01_02535.
Step 3: 2-Dehydro-3-deoxy-6-phospho-D-galactonate <=> D-Glyceraldehyde 3-phosphate. 2-Dehydro-3-deoxy-6-phospho-D-galactonate <=> Pyruvate + D-Glyceraldehyde 3-phosphate (R01064, EC 4.1.2.21). Catalysed by 2-dehydro-3-deoxyphosphogalactonate aldolase: F7D01_02540.
Step 4: D-Glyceraldehyde 3-phosphate <=> 3-Phospho-D-glyceroyl phosphate. Reaction R01061 (gap, F7D01_12540), as in step 6 of module M00001. Alternatively: Reaction R01063 (F7D01_12540), as in step 6 of module M00001.
Step 5: 3-Phospho-D-glyceroyl phosphate <=> 3-Phospho-D-glycerate. Reaction R01512 (pgk), as in step 7 of module M00001.

## Pyrimidine deoxyribonucleotide biosynthesis, UDP => dTTP (module M00938, complete in this genome)
Step 1: UDP <=> dUDP. Reaction R02018 (F7D01_05485, F7D01_08600), as in step 7 of module M00053.
Step 2: dUDP <=> dUTP. Reaction R02331 (F7D01_02175), as in step 8 of module M00053.
Step 3: dUTP <=> dUMP. dUTP + H2O <=> dUMP + Diphosphate (R02100, EC 3.6.1.23). Catalysed by dUTP diphosphatase: F7D01_08875.
Step 4: dUMP <=> dTMP. dUMP + 5,10-Methylenetetrahydrofolate <=> Dihydrofolate + dTMP (R02101, EC 2.1.1.45). Catalysed by thymidylate synthase: F7D01_01200, thyA (F7D01_13885).
Step 5: dTMP <=> dTDP. ATP + dTMP <=> ADP + dTDP (R02094, EC 2.7.4.9). Catalysed by dTMP kinase: tmk (F7D01_14650).
Step 6: dTDP <=> dTTP. ATP + dTDP <=> ADP + dTTP (R02093, EC 2.7.4.6). Catalysed by nucleoside-diphosphate kinase: F7D01_02175.

## Adenine ribonucleotide degradation, AMP => Urate (module M00958, complete in this genome)
Step 1: AMP <=> IMP. Reaction R00181.
Step 2: IMP <=> Inosine. IMP + H2O <=> Inosine + Orthophosphate (R01126, EC 3.1.3.5). Catalysed by 5'-nucleotidase: F7D01_13110; 5'/3'-nucleotidase: surE (F7D01_04445).
Step 3: From the substrate of step 1: AMP <=> Adenosine. AMP + H2O <=> Adenosine + Orthophosphate (R00183, EC 3.1.3.5). Catalysed by 5'-nucleotidase: F7D01_13110; 5'/3'-nucleotidase: surE.
Step 4: Adenosine <=> Inosine. Adenosine + H2O <=> Inosine + Ammonia (R01560, EC 3.5.4.4). Catalysed by purine-nucleoside/S-methyl-5'-thioadenosine phosphorylase / adenosine deaminase: pgeF (F7D01_06985).
Step 5: Inosine <=> Hypoxanthine. Inosine + Orthophosphate <=> Hypoxanthine + alpha-D-Ribose 1-phosphate (R01863, EC 2.4.2.1). Catalysed by purine-nucleoside/S-methyl-5'-thioadenosine phosphorylase / adenosine deaminase: pgeF.
Step 6: Hypoxanthine <=> Xanthine. Hypoxanthine + NAD+ + H2O <=> Xanthine + NADH + H+ (R01768, EC 1.17.1.4). Catalysed by xanthine dehydrogenase YagR molybdenum-binding subunit: F7D01_03665, F7D01_07035; xanthine dehydrogenase YagS FAD-binding subunit: F7D01_03660, F7D01_07030; xanthine dehydrogenase YagT iron-sulfur-binding subunit: F7D01_07025.
Step 7: Xanthine <=> Urate. Xanthine + NAD+ + H2O <=> Urate + NADH + H+ (R02103, EC 1.17.1.4). Catalysed by xanthine dehydrogenase YagR molybdenum-binding subunit: F7D01_03665, F7D01_07035; xanthine dehydrogenase YagS FAD-binding subunit: F7D01_03660, F7D01_07030; xanthine dehydrogenase YagT iron-sulfur-binding subunit: F7D01_07025.

## Ornithine biosynthesis, glutamate => ornithine (module M00028, complete in this genome)
Step 1: L-Glutamate <=> N-Acetyl-L-glutamate. Acetyl-CoA + L-Glutamate <=> CoA + N-Acetyl-L-glutamate (R00259, EC 2.3.1.1). Catalysed by glutamate N-acetyltransferase / amino-acid N-acetyltransferase: argJ (F7D01_13470).
Step 2: N-Acetyl-L-glutamate <=> N-Acetyl-L-glutamate 5-phosphate. ATP + N-Acetyl-L-glutamate <=> ADP + N-Acetyl-L-glutamate 5-phosphate (R02649, EC 2.7.2.8). Catalysed by acetylglutamate kinase: argB (F7D01_08640).
Step 3: N-Acetyl-L-glutamate 5-phosphate <=> N-Acetyl-L-glutamate 5-semialdehyde. N-Acetyl-L-glutamate 5-semialdehyde + Orthophosphate + NADP+ <=> N-Acetyl-L-glutamate 5-phosphate + NADPH + H+ (R03443, EC 1.2.1.38). Catalysed by N-acetyl-gamma-glutamyl-phosphate reductase: argC (F7D01_03070).
Step 4: N-Acetyl-L-glutamate 5-semialdehyde <=> N-Acetylornithine. N-Acetylornithine + 2-Oxoglutarate <=> N-Acetyl-L-glutamate 5-semialdehyde + L-Glutamate (R02283, EC 2.6.1.11). Catalysed by acetylornithine/N-succinyldiaminopimelate aminotransferase: F7D01_07225.
Step 5: N-Acetylornithine <=> L-Ornithine. N-Acetylornithine + L-Glutamate <=> L-Ornithine + N-Acetyl-L-glutamate (R02282, EC 2.3.1.35). Catalysed by glutamate N-acetyltransferase / amino-acid N-acetyltransferase: argJ.

## Guanine ribonucleotide biosynthesis, IMP => GDP,GTP (module M00050, complete in this genome)
Step 1: IMP <=> Xanthosine 5'-phosphate. IMP + NAD+ + H2O <=> Xanthosine 5'-phosphate + NADH + H+ (R01130, EC 1.1.1.205). Catalysed by IMP dehydrogenase: guaB (F7D01_00595).
Step 2: Xanthosine 5'-phosphate <=> GMP. ATP + Xanthosine 5'-phosphate + Ammonia <=> AMP + Diphosphate + GMP (R01230, EC 6.3.5.2). Catalysed by GMP synthase (glutamine-hydrolysing): guaA (F7D01_05540). Alternatively: ATP + Xanthosine 5'-phosphate + L-Glutamine + H2O <=> AMP + Diphosphate + GMP + L-Glutamate (R01231, EC 6.3.5.2). Catalysed by GMP synthase (glutamine-hydrolysing): guaA.
Step 3: GMP <=> GDP. ATP + GMP <=> ADP + GDP (R00332, EC 2.7.4.8). Catalysed by guanylate kinase: F7D01_05045.
Step 4: GDP <=> GTP. ATP + GDP <=> ADP + GTP (R00330, EC 2.7.4.6). Catalysed by nucleoside-diphosphate kinase: F7D01_02175.

## Pyrimidine ribonucleotide biosynthesis, UMP => UDP/UTP,CDP/CTP (module M00052, complete in this genome)
Step 1: UMP <=> UDP. ATP + UMP <=> ADP + UDP (R00158, EC 2.7.4.22). Catalysed by uridylate kinase: F7D01_12070.
Step 2: UDP <=> UTP. ATP + UDP <=> ADP + UTP (R00156, EC 2.7.4.6). Catalysed by nucleoside-diphosphate kinase: F7D01_02175.
Step 3: UTP <=> CTP. ATP + UTP + Ammonia <=> ADP + Orthophosphate + CTP (R00571, EC 6.3.4.2). Catalysed by CTP synthase: F7D01_14410. Alternatively: ATP + UTP + L-Glutamine + H2O <=> ADP + Orthophosphate + CTP + L-Glutamate (R00573, EC 6.3.4.2). Catalysed by CTP synthase: F7D01_14410.
Step 4: CTP <=> CDP. ATP + CDP <=> ADP + CTP (R00570, EC 2.7.4.6). Catalysed by nucleoside-diphosphate kinase: F7D01_02175.

## NAD biosynthesis, aspartate => quinolinate => NAD (module M00115, complete in this genome)
Step 1: L-Aspartate <=> Iminoaspartate. L-Aspartate + Oxygen <=> Iminoaspartate + Hydrogen peroxide (R00481, EC 1.4.3.16). Catalysed by L-aspartate oxidase: nadB (F7D01_05495).
Step 2: Iminoaspartate <=> Quinolinate. Quinolinate + 2 H2O + Orthophosphate <=> Iminoaspartate + Glycerone phosphate (R04292, EC 2.5.1.72). Catalysed by quinolinate synthase: nadA (F7D01_04570).
Step 3: Quinolinate <=> Nicotinate D-ribonucleotide. Nicotinate D-ribonucleotide + Diphosphate + CO2 <=> Quinolinate + 5-Phospho-alpha-D-ribose 1-diphosphate (R03348, EC 2.4.2.19). Catalysed by nicotinate-nucleotide pyrophosphorylase (carboxylating): nadC (F7D01_06245).
Step 4: Nicotinate D-ribonucleotide <=> Deamino-NAD+. ATP + Nicotinate D-ribonucleotide <=> Diphosphate + Deamino-NAD+ (R03005, EC 2.7.7.18). Catalysed by nicotinate-nucleotide adenylyltransferase: F7D01_06740.
Step 5: Deamino-NAD+ <=> NAD+. ATP + Deamino-NAD+ + L-Glutamine + H2O <=> AMP + Diphosphate + NAD+ + L-Glutamate (R00257, EC 6.3.5.1). Catalysed by NAD+ synthase (glutamine-hydrolysing): F7D01_01645.

## Pentose phosphate pathway, non-oxidative phase, fructose-6P => ribose-5P (module M00007, complete in this genome)
Step 1: D-Fructose 6-phosphate + D-Glyceraldehyde 3-phosphate <=> D-Erythrose 4-phosphate + D-Xylulose 5-phosphate (R01067, EC 2.2.1.1). Catalysed by transketolase: tkt (F7D01_13945).
Step 2: D-Erythrose 4-phosphate + D-Fructose 6-phosphate <=> Sedoheptulose 7-phosphate + D-Glyceraldehyde 3-phosphate. Sedoheptulose 7-phosphate + D-Glyceraldehyde 3-phosphate <=> D-Erythrose 4-phosphate + D-Fructose 6-phosphate (R08575, EC 2.2.1.2). Catalysed by transaldolase: fsa (F7D01_02020).
Step 3: Sedoheptulose 7-phosphate + D-Glyceraldehyde 3-phosphate <=> D-Ribose 5-phosphate + D-Xylulose 5-phosphate (R01641, EC 2.2.1.1). Catalysed by transketolase: tkt.
Step 4: D-Xylulose 5-phosphate <=> D-Ribulose 5-phosphate. D-Ribulose 5-phosphate <=> D-Xylulose 5-phosphate (R01529, EC 5.1.3.1). Catalysed by ribulose-phosphate 3-epimerase: F7D01_06100.
Step 5: D-Ribulose 5-phosphate <=> D-Ribose 5-phosphate. D-Ribose 5-phosphate <=> D-Ribulose 5-phosphate (R01056, EC 5.3.1.6). Catalysed by ribose 5-phosphate isomerase B: rpiB (F7D01_00170).

## Coenzyme A biosynthesis, pantothenate => CoA (module M00120, complete in this genome)
Step 1: Pantothenate <=> D-4'-Phosphopantothenate. ATP + Pantothenate <=> ADP + D-4'-Phosphopantothenate (R03018, EC 2.7.1.33). Catalysed by type III pantothenate kinase: F7D01_14285.
Step 2: D-4'-Phosphopantothenate <=> (R)-4'-Phosphopantothenoyl-L-cysteine. CTP + D-4'-Phosphopantothenate + L-Cysteine <=> CMP + Diphosphate + (R)-4'-Phosphopantothenoyl-L-cysteine (R04231, EC 6.3.2.5). Catalysed by phosphopantothenoylcysteine decarboxylase / phosphopantothenate---cysteine ligase: coaBC (F7D01_08870).
Step 3: (R)-4'-Phosphopantothenoyl-L-cysteine <=> Pantetheine 4'-phosphate. (R)-4'-Phosphopantothenoyl-L-cysteine <=> Pantetheine 4'-phosphate + CO2 (R03269, EC 4.1.1.36). Catalysed by phosphopantothenoylcysteine decarboxylase / phosphopantothenate---cysteine ligase: coaBC.
Step 4: Pantetheine 4'-phosphate <=> Dephospho-CoA. ATP + Pantetheine 4'-phosphate <=> Diphosphate + Dephospho-CoA (R03035, EC 2.7.7.3). Catalysed by pantetheine-phosphate adenylyltransferase: coaD (F7D01_00240).
Step 5: Dephospho-CoA <=> CoA. ATP + Dephospho-CoA <=> ADP + CoA (R00130, EC 2.7.1.24). Catalysed by dephospho-CoA kinase: F7D01_06515.

## Molybdenum cofactor biosynthesis, GTP => molybdenum cofactor (module M00880, complete in this genome)
Step 1: GTP <=> (8S)-3',8-Cyclo-7,8-dihydroguanosine 5'-triphosphate. GTP + S-Adenosyl-L-methionine + Reduced acceptor <=> (8S)-3',8-Cyclo-7,8-dihydroguanosine 5'-triphosphate + 5'-Deoxyadenosine + L-Methionine + Acceptor (R09394, EC 4.1.99.22). Catalysed by GTP 3',8-cyclase: moaA (F7D01_11245).
Step 2: (8S)-3',8-Cyclo-7,8-dihydroguanosine 5'-triphosphate <=> Precursor Z. (8S)-3',8-Cyclo-7,8-dihydroguanosine 5'-triphosphate + H2O <=> Precursor Z + Diphosphate (R11372, EC 4.6.1.17). Catalysed by cyclic pyranopterin monophosphate synthase: moaC (F7D01_14355).
Step 3: Precursor Z <=> Molybdopterin. Precursor Z + 2 Thiocarboxy-[sulfur-carrier protein] <=> Molybdopterin + 2 Sulfur-carrier protein (R09395, EC 2.8.1.12). Catalysed by molybdopterin synthase catalytic subunit: F7D01_11255.
Step 4: Molybdopterin <=> Adenylated molybdopterin. ATP + Molybdopterin <=> Diphosphate + Adenylated molybdopterin (R09726, EC 2.7.7.75). Catalysed by molybdopterin adenylyltransferase: moaB (F7D01_00475).
Step 5: Adenylated molybdopterin <=> Molybdoenzyme molybdenum cofactor. Adenylated molybdopterin + Molybdate <=> Molybdoenzyme molybdenum cofactor + AMP + H2O (R09735, EC 2.10.1.1). Catalysed by molybdopterin molybdotransferase: F7D01_14350.

## Adenine ribonucleotide biosynthesis, IMP => ADP,ATP (module M00049, complete in this genome)
Step 1: IMP <=> N6-(1,2-Dicarboxyethyl)-AMP. GTP + IMP + L-Aspartate <=> GDP + Orthophosphate + N6-(1,2-Dicarboxyethyl)-AMP (R01135, EC 6.3.4.4). Catalysed by adenylosuccinate synthase: F7D01_02770.
Step 2: N6-(1,2-Dicarboxyethyl)-AMP <=> AMP. N6-(1,2-Dicarboxyethyl)-AMP <=> Fumarate + AMP (R01083, EC 4.3.2.2). Catalysed by adenylosuccinate lyase: F7D01_00970.
Step 3: AMP <=> ADP. ATP + AMP <=> 2 ADP (R00127, EC 2.7.4.3). Catalysed by adenylate kinase: F7D01_01375.
Step 4: ADP <=> ATP. ATP + NDP <=> ADP + Nucleoside triphosphate (R00331, EC 2.7.4.6). Catalysed by nucleoside-diphosphate kinase: F7D01_02175.

## Entner-Doudoroff pathway, glucose-6P => glyceraldehyde-3P + pyruvate (module M00008, complete in this genome)
Step 1: beta-D-Glucose 6-phosphate <=> D-Glucono-1,5-lactone 6-phosphate. beta-D-Glucose 6-phosphate + NADP+ <=> D-Glucono-1,5-lactone 6-phosphate + NADPH + H+ (R02736, EC 1.1.1.363, 1.1.1.49). Catalysed by glucose-6-phosphate 1-dehydrogenase: zwf (F7D01_04490).
Step 2: D-Glucono-1,5-lactone 6-phosphate <=> 6-Phospho-D-gluconate. D-Glucono-1,5-lactone 6-phosphate + H2O <=> 6-Phospho-D-gluconate (R02035, EC 3.1.1.31). Catalysed by 6-phosphogluconolactonase: F7D01_09690.
Step 3: 6-Phospho-D-gluconate <=> 2-Dehydro-3-deoxy-6-phospho-D-gluconate. 6-Phospho-D-gluconate <=> 2-Dehydro-3-deoxy-6-phospho-D-gluconate + H2O (R02036, EC 4.2.1.12). Catalysed by phosphogluconate dehydratase: F7D01_04495.
Step 4: 2-Dehydro-3-deoxy-6-phospho-D-gluconate <=> D-Glyceraldehyde 3-phosphate + Pyruvate (R05605, EC 4.1.2.14). Catalysed by 2-dehydro-3-deoxyphosphogluconate aldolase / (4S)-4-hydroxy-2-oxoglutarate aldolase: eda (F7D01_04505).

## Glycine cleavage system (module M00621, complete in this genome)
Step 1: Glycine + Lipoylprotein <=> [Protein]-S8-aminomethyldihydrolipoyllysine + CO2 (R03425, EC 1.4.4.2). Catalysed by glycine cleavage system P protein (glycine dehydrogenase) subunit 1: F7D01_09575; glycine cleavage system P protein (glycine dehydrogenase) subunit 2: F7D01_09580.
Step 2: [Protein]-S8-aminomethyldihydrolipoyllysine + Tetrahydrofolate <=> Dihydrolipoylprotein + 5,10-Methylenetetrahydrofolate + Ammonia (R04125, EC 2.1.2.10). Catalysed by glycine cleavage system T protein (aminomethyltransferase): gcvT (F7D01_09565).
Step 3: Dihydrolipoylprotein <=> Lipoylprotein. Dihydrolipoylprotein + NAD+ <=> Lipoylprotein + NADH + H+ (R03815, EC 1.8.1.4). Catalysed by dihydrolipoyl dehydrogenase: lpdA (F7D01_01310), lpdA (F7D01_14680).
Step 4: From the substrate of step 2: Glycine + Tetrahydrofolate <=> Ammonia + 5,10-Methylenetetrahydrofolate. Glycine + Tetrahydrofolate + NAD+ <=> 5,10-Methylenetetrahydrofolate + Ammonia + CO2 + NADH + H+ (R01221, EC 1.4.1.27). Catalysed by glycine cleavage system P protein (glycine dehydrogenase) subunit 1: F7D01_09575; glycine cleavage system P protein (glycine dehydrogenase) subunit 2: F7D01_09580; dihydrolipoyl dehydrogenase: lpdA; glycine cleavage system T protein (aminomethyltransferase): gcvT; glycine cleavage system H protein: gcvH (F7D01_09570).

## Leucine biosynthesis, 2-oxoisovalerate => 2-oxoisocaproate (module M00432, complete in this genome)
Step 1: 3-Methyl-2-oxobutanoic acid + Acetyl-CoA <=> alpha-Isopropylmalate. alpha-Isopropylmalate + CoA <=> Acetyl-CoA + 3-Methyl-2-oxobutanoic acid + H2O (R01213, EC 2.3.3.13). Catalysed by 2-isopropylmalate synthase: leuA (F7D01_00310).
Step 2: alpha-Isopropylmalate => (2R,3S)-3-Isopropylmalate. alpha-Isopropylmalate <=> 2-Isopropylmaleate + H2O (R03968, EC 4.2.1.33). Catalysed by 3-isopropylmalate/(R)-2-methylmalate dehydratase large subunit: leuC (F7D01_04400); 3-isopropylmalate/(R)-2-methylmalate dehydratase small subunit: leuD (F7D01_04410). Then: (2R,3S)-3-Isopropylmalate <=> 2-Isopropylmaleate + H2O (R04001, EC 4.2.1.33). Catalysed by 3-isopropylmalate/(R)-2-methylmalate dehydratase large subunit: leuC; 3-isopropylmalate/(R)-2-methylmalate dehydratase small subunit: leuD.
Step 3: (2R,3S)-3-Isopropylmalate <=> 4-Methyl-2-oxopentanoate. (2R,3S)-3-Isopropylmalate + NAD+ <=> (2S)-2-Isopropyl-3-oxosuccinate + NADH + H+ (R04426, EC 1.1.1.85). Catalysed by 3-isopropylmalate dehydrogenase: leuB (F7D01_01575). Then: 4-Methyl-2-oxopentanoate + CO2 <=> (2S)-2-Isopropyl-3-oxosuccinate (R01652). Non-enzymatic.

## dTDP-L-Rha biosynthesis, Glc-1P => dTDP-L-Rha (module M00793, complete in this genome)
Step 1: D-Glucose 1-phosphate <=> dTDP-glucose. dTTP + D-Glucose 1-phosphate <=> Diphosphate + dTDP-glucose (R02328, EC 2.7.7.24). Catalysed by glucose-1-phosphate thymidylyltransferase: rfbA (F7D01_13620).
Step 2: dTDP-glucose <=> dTDP-4-oxo-6-deoxy-D-glucose. dTDP-glucose <=> dTDP-4-oxo-6-deoxy-D-glucose + H2O (R06513, EC 4.2.1.46). Catalysed by dTDP-glucose 4,6-dehydratase: rfbB (F7D01_05305).
Step 3: dTDP-4-oxo-6-deoxy-D-glucose <=> dTDP-4-dehydro-beta-L-rhamnose (R06514, EC 5.1.3.13). Catalysed by dTDP-4-dehydrorhamnose 3,5-epimerase: rfbC (F7D01_05300).
Step 4: dTDP-4-dehydro-beta-L-rhamnose <=> dTDP-L-rhamnose. dTDP-L-rhamnose + NADP+ <=> dTDP-4-dehydro-beta-L-rhamnose + NADPH + H+ (R02777, EC 1.1.1.133). Catalysed by dTDP-4-dehydrorhamnose reductase: rfbD (F7D01_05310).

## Lipoic acid biosynthesis, plants and bacteria, octanoyl-ACP => dihydrolipoyl-E2/H (module M00881, complete in this genome)
Step 1: Octanoyl-[acp] <=> [Lipoyl-carrier protein E2]-N6-octanoyl-L-lysine. Octanoyl-[acp] + Lipoyl-carrier protein E2 <=> [Lipoyl-carrier protein E2]-N6-octanoyl-L-lysine + Acyl-carrier protein (R12427, EC 2.3.1.181). Catalysed by lipoyl(octanoyl) transferase: lipB (F7D01_04600).
Step 2: [Lipoyl-carrier protein E2]-N6-octanoyl-L-lysine <=> Enzyme N6-(dihydrolipoyl)lysine. [Lipoyl-carrier protein E2]-N6-octanoyl-L-lysine + [Fe-S] cluster scaffold protein carrying a [4Fe-4S]2+ cluster + 2 S-Adenosyl-L-methionine + 2 Reduced [2Fe-2S] ferredoxin + 8 H+ <=> Enzyme N6-(dihydrolipoyl)lysine + [Fe-S] cluster scaffold protein + 2 Hydrogen sulfide + 4 Fe2+ + 2 L-Methionine + 2 5'-Deoxyadenosine + 2 Oxidized [2Fe-2S] ferredoxin (R12423, EC 2.8.1.8). Catalysed by lipoyl synthase: lipA (F7D01_14565).
Step 3: From the substrate of step 1: Octanoyl-[acp] <=> [Glycine cleavage system H]-N6-octanoyl-L-lysine. Octanoyl-[acp] + Glycine cleavage system H <=> [Glycine cleavage system H]-N6-octanoyl-L-lysine + Acyl-carrier protein (R12428, EC 2.3.1.181). Catalysed by lipoyl(octanoyl) transferase: lipB.
Step 4: [Glycine cleavage system H]-N6-octanoyl-L-lysine <=> Dihydrolipoylprotein. [Glycine cleavage system H]-N6-octanoyl-L-lysine + [Fe-S] cluster scaffold protein carrying a [4Fe-4S]2+ cluster + 2 S-Adenosyl-L-methionine + 2 Reduced [2Fe-2S] ferredoxin + 8 H+ <=> Dihydrolipoylprotein + [Fe-S] cluster scaffold protein + 2 Hydrogen sulfide + 4 Fe2+ + 2 L-Methionine + 2 5'-Deoxyadenosine + 2 Oxidized [2Fe-2S] ferredoxin (R12424, EC 2.8.1.8). Catalysed by lipoyl synthase: lipA.

## Zeaxanthin biosynthesis, lycopene => beta-carotene => zeaxanthin (module M01045, complete in this genome)
Step 1: Lycopene <=> gamma-Carotene (R05341, EC 5.5.1.19). Catalysed by lycopene beta-cyclase: crtY (F7D01_09730).
Step 2: gamma-Carotene <=> beta-Carotene (R03824, EC 5.5.1.19). Catalysed by lycopene beta-cyclase: crtY.
Step 3: beta-Carotene => beta-Cryptoxanthin. beta-Carotene + 2 Reduced ferredoxin + H+ + Oxygen <=> beta-Cryptoxanthin + 2 Oxidized ferredoxin + H2O (R07558, EC 1.14.15.24). Catalysed by beta-carotene 3-hydroxylase: F7D01_04390.
Step 4: beta-Cryptoxanthin => Zeaxanthin. beta-Cryptoxanthin + 2 Reduced ferredoxin + H+ + Oxygen <=> Zeaxanthin + 2 Oxidized ferredoxin + H2O (R07559, EC 1.14.15.24). Catalysed by beta-carotene 3-hydroxylase: F7D01_04390.

## Serine biosynthesis, glycerate-3P => serine (module M00020, complete in this genome)
Step 1: 3-Phospho-D-glycerate <=> 3-Phosphonooxypyruvate. 3-Phospho-D-glycerate + NAD+ <=> 3-Phosphonooxypyruvate + NADH + H+ (R01513, EC 1.1.1.95). Catalysed by D-3-phosphoglycerate dehydrogenase / 2-oxoglutarate reductase: F7D01_02790.
Step 2: 3-Phosphonooxypyruvate <=> O-Phospho-L-serine. O-Phospho-L-serine + 2-Oxoglutarate <=> 3-Phosphonooxypyruvate + L-Glutamate (R04173, EC 2.6.1.52). Catalysed by phosphoserine aminotransferase: F7D01_02795.
Step 3: O-Phospho-L-serine <=> L-Serine. O-Phospho-L-serine + H2O <=> L-Serine + Orthophosphate (R00582, EC 3.1.3.3). Catalysed by phosphoserine phosphatase: serB (F7D01_00270).

## Phenylalanine biosynthesis, chorismate => phenylpyruvate => phenylalanine (module M00024, complete in this genome)
Step 1: Chorismate <=> Prephenate (R01715, EC 5.4.99.5). Catalysed by chorismate mutase: F7D01_11665.
Step 2: Prephenate <=> Phenylpyruvate. Prephenate <=> Phenylpyruvate + H2O + CO2 (R01373, EC 4.2.1.51). Catalysed by prephenate dehydratase: F7D01_08415.
Step 3: Phenylpyruvate <=> L-Phenylalanine. L-Phenylalanine + 2-Oxoglutarate <=> Phenylpyruvate + L-Glutamate (R00694, EC 2.6.1.57, 2.6.1.9). Catalysed by histidinol-phosphate aminotransferase: F7D01_09935; aromatic-amino-acid transaminase: F7D01_10650.

## Proline biosynthesis, glutamate => proline (module M00015, complete in this genome)
Step 1: L-Glutamate <=> L-Glutamyl 5-phosphate. ATP + L-Glutamate <=> ADP + L-Glutamyl 5-phosphate (R00239, EC 2.7.2.11). Catalysed by glutamate 5-kinase: proB (F7D01_00690), F7D01_02885.
Step 2: L-Glutamyl 5-phosphate <=> L-Glutamate 5-semialdehyde. L-Glutamate 5-semialdehyde + Orthophosphate + NADP+ <=> L-Glutamyl 5-phosphate + NADPH + H+ (R03313, EC 1.2.1.41). Catalysed by glutamate-5-semialdehyde dehydrogenase: F7D01_00700.
Step 3: L-Glutamate 5-semialdehyde <=> (S)-1-Pyrroline-5-carboxylate. L-Glutamate 5-semialdehyde <=> (S)-1-Pyrroline-5-carboxylate + H2O (R03314). Non-enzymatic.
Step 4: (S)-1-Pyrroline-5-carboxylate <=> L-Proline. L-Proline + NADP+ <=> (S)-1-Pyrroline-5-carboxylate + NADPH + H+ (R01251, EC 1.5.1.2). Catalysed by pyrroline-5-carboxylate reductase: F7D01_00695.

## Propanoyl-CoA metabolism, propanoyl-CoA => succinyl-CoA (module M00741, complete in this genome)
Step 1: Propanoyl-CoA <=> (S)-Methylmalonyl-CoA. ATP + Propanoyl-CoA + HCO3- <=> ADP + Orthophosphate + (S)-Methylmalonyl-CoA (R01859, EC 6.4.1.3). Catalysed by propionyl-CoA carboxylase alpha subunit: F7D01_13355; propionyl-CoA carboxylase beta subunit: F7D01_13315.
Step 2: (S)-Methylmalonyl-CoA <=> (R)-Methylmalonyl-CoA. (R)-Methylmalonyl-CoA <=> (S)-Methylmalonyl-CoA (R02765, EC 5.1.99.1). Catalysed by methylmalonyl-CoA/ethylmalonyl-CoA epimerase: mce (F7D01_13325).
Step 3: (R)-Methylmalonyl-CoA <=> Succinyl-CoA (R00833, EC 5.4.99.2). Catalysed by methylmalonyl-CoA mutase: scpA (F7D01_13335).

## UDP-Glc biosynthesis, Glc => UDP-Glc (module M00549, complete in this genome)
Step 1: alpha-D-Glucose <=> alpha-D-Glucose 6-phosphate. Reaction R01786 (glk), as in step 1 of module M00001.
Step 2: alpha-D-Glucose 6-phosphate <=> D-Glucose 1-phosphate. D-Glucose 1-phosphate <=> alpha-D-Glucose 6-phosphate (R00959, EC 5.4.2.2). Catalysed by phosphoglucomutase: F7D01_05410.
Step 3: D-Glucose 1-phosphate <=> UDP-glucose. UTP + D-Glucose 1-phosphate <=> Diphosphate + UDP-glucose (R00289, EC 2.7.7.9). Catalysed by UTP--glucose-1-phosphate uridylyltransferase: galU (F7D01_05925).

## Pyruvate oxidation, pyruvate => acetyl-CoA (module M00307, complete in this genome)
Step 1: Pyruvate + Thiamin diphosphate => 2-(alpha-Hydroxyethyl)thiamine diphosphate. Pyruvate + Thiamin diphosphate <=> 2-(alpha-Hydroxyethyl)thiamine diphosphate + CO2 (R00014, EC 1.2.4.1, 2.2.1.6). Catalysed by pyruvate dehydrogenase E1 component subunit alpha: pdhA (F7D01_14515); pyruvate dehydrogenase E1 component subunit beta: F7D01_14520; acetolactate synthase I/II/III large subunit: ilvB, F7D01_07860, F7D01_12205; acetolactate synthase I/III small subunit: ilvN.
Step 2: 2-(alpha-Hydroxyethyl)thiamine diphosphate + Enzyme N6-(lipoyl)lysine <=> [Dihydrolipoyllysine-residue acetyltransferase] S-acetyldihydrolipoyllysine + Thiamin diphosphate (R03270, EC 1.2.4.1). Catalysed by pyruvate dehydrogenase E1 component subunit alpha: pdhA; pyruvate dehydrogenase E1 component subunit beta: F7D01_14520.
Step 3: [Dihydrolipoyllysine-residue acetyltransferase] S-acetyldihydrolipoyllysine => Acetyl-CoA + Enzyme N6-(dihydrolipoyl)lysine. Acetyl-CoA + Enzyme N6-(dihydrolipoyl)lysine <=> CoA + [Dihydrolipoyllysine-residue acetyltransferase] S-acetyldihydrolipoyllysine (R02569, EC 2.3.1.12). Catalysed by pyruvate dehydrogenase E2 component (dihydrolipoyllysine-residue acetyltransferase): F7D01_14695.
* Alternative to steps 1-3: Pyruvate <=> Acetyl-CoA. Pyruvate + CoA + NAD+ <=> Acetyl-CoA + CO2 + NADH + H+ (R00209, EC 1.2.1.104). Catalysed by pyruvate dehydrogenase E1 component subunit alpha: pdhA; pyruvate dehydrogenase E1 component subunit beta: F7D01_14520; dihydrolipoyl dehydrogenase: lpdA; pyruvate dehydrogenase E2 component (dihydrolipoyllysine-residue acetyltransferase): F7D01_14695. Alternatively: 2 Reduced ferredoxin + Acetyl-CoA + CO2 + 2 H+ <=> 2 Oxidized ferredoxin + Pyruvate + CoA (R01196, EC 1.2.7.11). Catalysed by 2-oxoglutarate/2-oxoacid ferredoxin oxidoreductase subunit alpha: F7D01_00565; 2-oxoglutarate/2-oxoacid ferredoxin oxidoreductase subunit beta: F7D01_00560.
Step 4: Enzyme N6-(dihydrolipoyl)lysine <=> Enzyme N6-(lipoyl)lysine. Enzyme N6-(dihydrolipoyl)lysine + NAD+ <=> Enzyme N6-(lipoyl)lysine + NADH + H+ (R07618, EC 1.8.1.4). Catalysed by dihydrolipoyl dehydrogenase: lpdA.

## Phosphatidylethanolamine (PE) biosynthesis, PA => PS => PE (module M00093, complete in this genome)
Step 1: Phosphatidate <=> CDP-diacylglycerol. CTP + Phosphatidate <=> Diphosphate + CDP-diacylglycerol (R01799, EC 2.7.7.41). Catalysed by phosphatidate cytidylyltransferase: F7D01_12085.
Step 2: CDP-diacylglycerol <=> Phosphatidylserine. CDP-diacylglycerol + L-Serine <=> CMP + Phosphatidylserine (R01800, EC 2.7.8.8). Catalysed by CDP-diacylglycerol---serine O-phosphatidyltransferase: F7D01_12045.
Step 3: Phosphatidylserine <=> Phosphatidylethanolamine. Phosphatidylserine <=> Phosphatidylethanolamine + CO2 (R02055, EC 4.1.1.65). Catalysed by phosphatidylserine decarboxylase: F7D01_12040.

## Arginine biosynthesis, ornithine => arginine (module M00844, complete in this genome)
Step 1: Carbamoyl phosphate + L-Ornithine <=> L-Citrulline. Carbamoyl phosphate + L-Ornithine <=> Orthophosphate + L-Citrulline (R01398, EC 2.1.3.3). Catalysed by ornithine carbamoyltransferase: argF (F7D01_07230).
Step 2: L-Citrulline + L-Aspartate <=> N-(L-Arginino)succinate. ATP + L-Citrulline + L-Aspartate <=> AMP + Diphosphate + N-(L-Arginino)succinate (R01954, EC 6.3.4.5). Catalysed by argininosuccinate synthase: F7D01_01180.
Step 3: N-(L-Arginino)succinate <=> L-Arginine + Fumarate. N-(L-Arginino)succinate <=> Fumarate + L-Arginine (R01086, EC 4.3.2.1). Catalysed by argininosuccinate lyase: argH (F7D01_02740).

## GDP-Man biosynthesis, Fru-6P => GDP-Man (module M01000, complete in this genome)
Step 1: D-Fructose 6-phosphate <=> D-Mannose 6-phosphate. D-Mannose 6-phosphate <=> D-Fructose 6-phosphate (R00772, EC 5.3.1.8). Catalysed by mannose-6-phosphate isomerase: F7D01_04905, F7D01_12700; mannose-1-phosphate guanylyltransferase / mannose-6-phosphate isomerase: F7D01_04910.
Step 2: D-Mannose 6-phosphate <=> D-Mannose 1-phosphate (R01818, EC 5.4.2.8). Catalysed by phosphomannomutase: F7D01_07065.
Step 3: D-Mannose 1-phosphate <=> GDP-mannose. GTP + D-Mannose 1-phosphate <=> Diphosphate + GDP-mannose (R00885, EC 2.7.7.13). Catalysed by mannose-1-phosphate guanylyltransferase / mannose-6-phosphate isomerase: F7D01_04910.

## Cysteine biosynthesis, serine => cysteine (module M00021, complete in this genome)
Step 1: L-Serine <=> O-Acetyl-L-serine. L-Serine + Acetyl-CoA <=> O-Acetyl-L-serine + CoA (R00586, EC 2.3.1.30). Catalysed by serine O-acetyltransferase: F7D01_02145.
Step 2: O-Acetyl-L-serine + Hydrogen sulfide <=> L-Cysteine. O-Acetyl-L-serine + Hydrogen sulfide <=> L-Cysteine + Acetate (R00897, EC 2.5.1.47). Catalysed by cysteine synthase: F7D01_03010, cysK (F7D01_14900).

## Glutathione biosynthesis, glutamate => glutathione (module M00118, complete in this genome)
Step 1: L-Glutamate <=> gamma-L-Glutamyl-L-cysteine. ATP + L-Glutamate + L-Cysteine <=> ADP + Orthophosphate + gamma-L-Glutamyl-L-cysteine (R00894, EC 6.3.2.2). Catalysed by glutamate---cysteine ligase: F7D01_11345.
Step 2: gamma-L-Glutamyl-L-cysteine <=> Glutathione. ATP + gamma-L-Glutamyl-L-cysteine + Glycine <=> ADP + Orthophosphate + Glutathione (R00497, EC 6.3.2.3). Catalysed by glutathione synthase: gshB (F7D01_14825).

## CAM (Crassulacean acid metabolism), light (module M00169, complete in this genome)
Step 1: (S)-Malate <=> Pyruvate + CO2. (S)-Malate + NADP+ <=> Pyruvate + CO2 + NADPH + H+ (R00216, EC 1.1.1.40). Catalysed by malate dehydrogenase (oxaloacetate-decarboxylating)(NADP+): F7D01_07550.
Step 2: Pyruvate <=> Phosphoenolpyruvate. ATP + Pyruvate + Orthophosphate <=> AMP + Phosphoenolpyruvate + Diphosphate (R00206, EC 2.7.9.1). Catalysed by pyruvate, orthophosphate dikinase: F7D01_14930.

## Proline degradation, proline => glutamate (module M00970, complete in this genome)
Step 1: L-Proline <=> (S)-1-Pyrroline-5-carboxylate. L-Proline + Quinone <=> (S)-1-Pyrroline-5-carboxylate + Hydroquinone (R01253, EC 1.5.5.2). Catalysed by RHH-type transcriptional regulator, proline utilization regulon repressor / proline dehydrogenase / delta 1-pyrroline-5-carboxylate dehydrogenase: putA (F7D01_08765).
Step 2: (S)-1-Pyrroline-5-carboxylate <=> L-Glutamate 5-semialdehyde. L-Glutamate 5-semialdehyde <=> (S)-1-Pyrroline-5-carboxylate + H2O (R03314). Non-enzymatic.
Step 3: L-Glutamate 5-semialdehyde <=> L-Glutamate. L-Glutamate 5-semialdehyde + NADP+ + H2O <=> L-Glutamate + NADPH + H+ (R13148, EC 1.2.1.88). Catalysed by RHH-type transcriptional regulator, proline utilization regulon repressor / proline dehydrogenase / delta 1-pyrroline-5-carboxylate dehydrogenase: putA.

## UDP-GlcA/GalA biosynthesis, UDP-Glc => UDP-GlcA => UDP-GalA (module M00999, complete in this genome)
Step 1: UDP-glucose <=> UDP-glucuronate. UDP-glucose + H2O + 2 NAD+ <=> UDP-glucuronate + 2 NADH + 2 H+ (R00286, EC 1.1.1.22). Catalysed by UDPglucose 6-dehydrogenase: F7D01_03465.
Step 2: UDP-glucuronate <=> UDP-D-galacturonate (R01385, EC 5.1.3.6). Catalysed by UDP-glucuronate 4-epimerase: F7D01_06780.

## beta-Oxidation (module M00087, partly present)
Step 1: Palmitoyl-CoA <=> trans-Hexadec-2-enoyl-CoA. Palmitoyl-CoA + FAD <=> trans-Hexadec-2-enoyl-CoA + FADH2 (R01279, EC 1.3.8.7, 1.3.8.8). Catalysed by acyl-CoA dehydrogenase: F7D01_10035; long-chain-acyl-CoA dehydrogenase: F7D01_05635.
Step 2: trans-Hexadec-2-enoyl-CoA <=> (S)-3-Hydroxyhexadecanoyl-CoA. Reaction R04738.
Step 3: (S)-3-Hydroxyhexadecanoyl-CoA <=> 3-Oxopalmitoyl-CoA. Reaction R04737.
Step 4: 3-Oxopalmitoyl-CoA <=> Tetradecanoyl-CoA + Acetyl-CoA. Tetradecanoyl-CoA + Acetyl-CoA <=> CoA + 3-Oxopalmitoyl-CoA (R03991, EC 2.3.1.16). Catalysed by acetyl-CoA acyltransferase: F7D01_03260, F7D01_05825.
